# Ubiquinone and other terpenoid-quinone biosynthesis - Xylella fastidiosa MUL0034
KEGG pathway xfl00130
Organism: Xylella fastidiosa MUL0034 (Prokaryotes > Bacteria > other Gammaproteobacteria > Xylella)
Genes are placed on KEGG's reference pathway by orthology. The organism may not use every step.
Only part of this genome's gene assignments is listed here.
Class: Metabolism > Metabolism of cofactors and vitamins

Ubiquinone (UQ), also called coenzyme Q, and plastoquinone (PQ) are electron carriers in oxidative phosphorylation and photosynthesis, respectively. The quinoid nucleus of ubiquinone is derived from the shikimate pathway; 4-hydroxybenzoate is directly formed from chorismate in bacteria, while it can be formed from either chorismate or tyrosine in yeast. The following biosynthesis of terpenoid moiety involves reactions of prenylation, decarboxylation, and three hydroxylations alternating with three methylations. The order of these reactions are somewhat different between bacteria and yeast. Phylloquinone (vitamin K1), menaquinone (vitamin K2), and tocopherol (vitamin E) are fat-soluble vitamins. Phylloquinone is a compound present in all photosynthetic plants serving as a cofactor for photosystem I-mediated electron transport. Menaquinone is an obligatory component of the electron-transfer pathway in bacteria.

Ubiquinone biosynthesis, prokaryotes, chorismate (+ polyprenyl-PP) => ubiquinol (module M00117, partly present):
1) Chorismate <=> 4-Hydroxybenzoate. 4-Hydroxybenzoate + Pyruvate <=> Chorismate (R01302, EC 4.1.3.40). Catalysed by chorismate lyase / 3-hydroxybenzoate synthase: P303_00390.
2) 4-Hydroxybenzoate + all-trans-Polyprenyl diphosphate => 4-Hydroxy-3-polyprenylbenzoate. all-trans-Polyprenyl diphosphate + 4-Hydroxybenzoate <=> 4-Hydroxy-3-polyprenylbenzoate + Diphosphate (R05000, EC 2.5.1.39). Catalysed by 4-hydroxybenzoate polyprenyltransferase: ubiA (P303_11710).
3) 4-Hydroxy-3-polyprenylbenzoate => 2-Polyprenylphenol. Reaction R04985.
4) 2-Polyprenylphenol => 2-Polyprenyl-6-hydroxyphenol. Reaction R08768.
5) 2-Polyprenyl-6-hydroxyphenol => 2-Polyprenyl-6-methoxyphenol. 2-Polyprenyl-6-hydroxyphenol + S-Adenosyl-L-methionine <=> 2-Polyprenyl-6-methoxyphenol + S-Adenosyl-L-homocysteine (R08769, EC 2.1.1.222). Catalysed by 2-polyprenyl-6-hydroxyphenyl methylase / 3-demethylubiquinone-9 3-methyltransferase: P303_07185.
6) 2-Polyprenyl-6-methoxyphenol => 2-Methoxy-6-all-trans-polyprenyl-1,4-benzoquinol. 2-Polyprenyl-6-methoxyphenol + Oxygen <=> 2-Methoxy-6-all-trans-polyprenyl-1,4-benzoquinol + H2O (R12658, EC 1.14.13.-). Catalysed by 2-octaprenyl-6-methoxyphenol hydroxylase: P303_00665.
7) 2-Methoxy-6-all-trans-polyprenyl-1,4-benzoquinol => 5-Methoxy-2-methyl-3-(all-trans-polyprenyl)benzene-1,4-diol. S-Adenosyl-L-methionine + 2-Methoxy-6-all-trans-polyprenyl-1,4-benzoquinol <=> S-Adenosyl-L-homocysteine + 5-Methoxy-2-methyl-3-(all-trans-polyprenyl)benzene-1,4-diol (R09737, EC 2.1.1.201). Catalysed by demethylmenaquinone methyltransferase / 2-methoxy-6-polyprenyl-1,4-benzoquinol methylase: ubiE (P303_03450).
8) 5-Methoxy-2-methyl-3-(all-trans-polyprenyl)benzene-1,4-diol => 3-Demethylubiquinol. 5-Methoxy-2-methyl-3-(all-trans-polyprenyl)benzene-1,4-diol + Reduced acceptor + Oxygen <=> 3-Demethylubiquinol + Acceptor + H2O (R12067, EC 1.14.99.60). Catalysed by 3-demethoxyubiquinol 3-hydroxylase: P303_00660; 3-demethoxyubiquinol 3-hydroxylase: P303_03710.
9) 3-Demethylubiquinol => Ubiquinol. S-Adenosyl-L-methionine + 3-Demethylubiquinol <=> S-Adenosyl-L-homocysteine + Ubiquinol (R12657, EC 2.1.1.64). Catalysed by 2-polyprenyl-6-hydroxyphenyl methylase / 3-demethylubiquinone-9 3-methyltransferase: P303_07185.

Further reactions:
* Demethylmenaquinol => Menaquinol. Demethylmenaquinol + S-Adenosyl-L-methionine <=> Menaquinol + S-Adenosyl-L-homocysteine (R09736, EC 2.1.1.163). Catalysed by demethylmenaquinone methyltransferase / 2-methoxy-6-polyprenyl-1,4-benzoquinol methylase: ubiE.
* Phylloquinone => Phylloquinol. Phylloquinone + NADH + H+ <=> Phylloquinol + NAD+ (R03816, EC 1.6.5.2). Catalysed by NAD(P)H dehydrogenase (quinone): P303_01410, P303_01590; NAD(P)H dehydrogenase (quinone): P303_10870.
* Links 2-Polyprenyl-3-methyl-6-methoxy-1,4-benzoquinone and 2-Polyprenyl-3-methyl-5-hydroxy-6-methoxy-1,4-benzoquinone. 2-Polyprenyl-3-methyl-6-methoxy-1,4-benzoquinone + Reduced acceptor + Oxygen <=> 2-Polyprenyl-3-methyl-5-hydroxy-6-methoxy-1,4-benzoquinone + Acceptor + H2O (R08775, EC 1.14.13.-). Catalysed by 3-demethoxyubiquinol 3-hydroxylase: P303_00660; 3-demethoxyubiquinol 3-hydroxylase: P303_03710.
* Menaquinone => Menaquinol. Menaquinone + H+ + NADH <=> Menaquinol + NAD+ (R02964, EC 1.6.5.2). Catalysed by NAD(P)H dehydrogenase (quinone): P303_01410, P303_01590; NAD(P)H dehydrogenase (quinone): P303_10870.
* 2-Polyprenyl-6-methoxyphenol + Oxygen <=> 2-Polyprenyl-6-methoxy-1,4-benzoquinone + H2O (R08773, EC 1.14.13.-). Catalysed by 2-octaprenyl-6-methoxyphenol hydroxylase: P303_00665.
* 2-Polyprenyl-6-methoxy-1,4-benzoquinone + S-Adenosyl-L-methionine <=> 2-Polyprenyl-3-methyl-6-methoxy-1,4-benzoquinone + S-Adenosyl-L-homocysteine (R08774). Catalysed by demethylmenaquinone methyltransferase / 2-methoxy-6-polyprenyl-1,4-benzoquinol methylase: ubiE.
